A KEGG organism pathway
Organism: Brucella abortus 63 75 (Prokaryotes > Bacteria > Alphaproteobacteria > Brucella)
Projected from a reference pathway through KEGG orthologs, so not all of it need apply to this organism.

Genes:
pnp (DK49_1854): polyribonucleotide nucleotidyltransferase [K00962; EC 2.7.7.8]
ruvC (DK49_1426): crossover junction endodeoxyribonuclease RuvC [K01159; EC 3.1.21.10]
dnaB (DK49_247): replicative DNA helicase [K02314; EC 5.6.2.3]
dnaG (DK49_1219): DNA primase [K02316; EC 2.7.7.101]
polA (DK49_1989): DNA polymerase I [K02335; EC 2.7.7.7]
dnaE (DK49_598): DNA polymerase III, alpha subunit [K02337; EC 2.7.7.7]
dnaN (DK49_1874): DNA polymerase III, beta subunit [K02338; EC 2.7.7.7]
DK49_469: DNA polymerase III chi subunit, HolC family protein [K02339; EC 2.7.7.7]
holA (DK49_1746): DNA polymerase III, delta subunit [K02340; EC 2.7.7.7]
holB (DK49_757): DNA polymerase III, delta' subunit [K02341; EC 2.7.7.7]
dnaQ (DK49_1762): DNA polymerase III, epsilon subunit [K02342; EC 2.7.7.7]
DK49_2651: exonuclease, DNA polymerase III, epsilon subunit family domain protein [K02342; EC 2.7.7.7]
DK49_3008: exonuclease family protein [K02342; EC 2.7.7.7]
dnaX (DK49_1905): DNA polymerase III, subunit gamma and tau [K02343; EC 2.7.7.7]
ssb4 (DK49_867): single-stranded DNA-binding protein [K03111]
ruvA (DK49_1425): Holliday junction DNA helicase RuvA [K03550]
ruvB (DK49_1424): Holliday junction DNA helicase RuvB [K03551; EC 5.6.2.4]
recA (DK49_959): protein RecA [K03553]
recO (DK49_446): DNA repair protein RecO [K03584]
recF (DK49_1875): DNA replication and repair RecF family protein [K03629]
recN (DK49_1163): DNA repair protein RecN [K03631]
recG (DK49_2610): ATP-dependent DNA helicase RecG [K03655; EC 5.6.2.4]
DK49_1155: hypothetical protein [K03657; EC 5.6.2.4]
priA (DK49_1510): primosomal protein N' [K04066; EC 5.6.2.4]
recR (DK49_1903): recombination protein RecR [K06187]
recJ (DK49_1023): single-stranded-DNA-specific exonuclease RecJ [K07462; EC 3.1.-.-]
addA (DK49_1792): double-strand break repair helicase AddA [K16898; EC 5.6.2.4, 3.1.-.-]
addB (DK49_1791): double-strand break repair protein AddB [K16899; EC 5.6.2.4, 3.1.-.-]

This pathway is Homologous recombination - Brucella abortus 63 75.
KEGG pathway babt03440
Class: Genetic Information Processing > Replication and repair

Homologous recombination (HR) is essential for the accurate repair of DNA double-strand breaks (DSBs), potentially lethal lesions. HR takes place in the late S-G2 phase of the cell cycle and involves the generation of a single-stranded region of DNA, followed by strand invasion, formation of a Holliday junction, DNA synthesis using the intact strand as a template, branch migration and resolution. It is investigated that RecA/Rad51 family proteins play a central role. The breast cancer susceptibility protein Brca2 and the RecQ helicase BLM (Bloom syndrome mutated) are tumor suppressors that maintain genome integrity, at least in part, through HR.
